One subsystem of EMBL GEMs Inquilinus limosus DSM 16000, a genome-scale metabolic model of Inquilinus limosus DSM 16000: 10 reactions and 16 genes.
The model file names no subsystems; reactions are grouped by the subsystem or pathway that their identifiers have in BiGG, VMH, KEGG or MetaCyc, so a group may be only a fragment of its pathway.

reaction | equation | compartment | EC | gene rule | PMID
Acetate kinase | Acetate + ATP ⇌ Acetyl phosphate + ADP | cytosol | 2.7.2.15 | WP_026871641.1 or WP_051249267.1 | -
Acetyl-CoA synthetase | Acetate + ATP + CoA → Acetyl-CoA + AMP + Diphosphate | cytosol | 6.2.1.1 | WP_026874025.1 | -
Aldose reductase (acetol) | Acetol + H+ + NADPH → (S)-Propane-1,2-diol + NADP+ | cytosol | - | - | -
D-Lactaldehyde NAD+ oxidoreductase (glutathione-formylating) | Reduced glutathione + D-Lactaldehyde + NAD+ ⇌ H+ + (R)-S-Lactoylglutathione + NADH | cytosol | - | WP_026869692.1 or WP_026873459.1 | -
D-lactate dehydrogenase | D-Lactate + NAD+ ⇌ H+ + NADH + Pyruvate | cytosol | 1.1.1.28 | WP_026871467.1 | -
Pyruvate flavodoxin oxidoreductase | CoA + H+ + Pyruvate + Flavodoxin (oxidized) - obsolete → Acetyl-CoA + CO2 + Flavodoxin (reduced) - obsolete | cytosol | 1.2.7.-, 1.2.7.1 | WP_026870605.1 and WP_026872060.1 | -
Pyruvate Oxidase (2) | H+ + H2O + 1.5 O2 + Phosphate + Pyruvate → Acetyl phosphate + CO2 + 2 Hydrogen peroxide | cytosol | - | WP_026871643.1 | -
Oxaloacetate decarboxylase | H+ + Oxaloacetate → CO2 + Pyruvate | cytosol | 4.1.1.3 | WP_026868591.1 or WP_026872897.1 | -
Alcohol dehydrogenase  reverse rxn  acetaldehyde   ethanol | Acetaldehyde + H+ + NADH → Ethanol + NAD+ | cytosol | 1.1.1.71 | WP_026869157.1 or WP_026869736.1 or WP_051247782.1 | -
Alcohol dehydrogenase (ethanol) | Ethanol + NAD+ ⇌ Acetaldehyde + H+ + NADH | cytosol | 1.1.1.71 | WP_026869157.1 or WP_026869692.1 or WP_026869736.1 or WP_026871214.1 or WP_026872227.1 or WP_051247782.1 | -

Subsystem: Pyruvate metabolism